methylgallate degradation in an organism or community that the file does not name
Subsystem of 2775506928_genes (wtscott31/megasphaera-mjr8396c-gem), a genome-scale metabolic model of an organism or community that the file does not name. It holds 4 reactions and 5 genes.

1. oxaloacetate carboxy-lyase (pyruvate-forming), EC 1.1.1.38
   H+ + Oxaloacetate -> CO2 + Pyruvate  (cytosol)
   Genes: 2776381754 or 2776382270 or 2776382307 or 2776382779 or 2776383029

2. D-4-Hydroxy-2-oxoglutarate glyoxylate-lyase, EC 4.1.1.112
   (2R)-2-hydroxy-4-oxopentanedioate <-> Pyruvate + Glyoxalate  (cytosol)
   Genes: 2776381754 or 2776382270 or 2776382307

3. 2-Hydroxyethylenedicarboxylate carboxy-lyase (pyruvate-forming), EC 4.1.1.112
   H+ + enol-Oxaloacetate -> CO2 + Pyruvate  (cytosol)
   Genes: 2776381754 or 2776382270 or 2776382307

4. methyloxaloacetate carboxy-lyase (2-oxobutanoate-forming), EC 4.1.1.112
   H+ + Methyloxaloacetate -> CO2 + 2-Oxobutyrate  (cytosol)
   Genes: 2776381754 or 2776382270 or 2776382307

Genes: 2776381754, 2776382270, 2776382307, 2776382779, 2776383029